1262929.0 (lanl/friendlyNets): Carbon fixation in photosynthetic organisms
Organism: Prevotella sp. CAG:520
3 reactions and 2 genes.
The model file names no subsystems; reactions are grouped by the subsystem or pathway that their identifiers have in BiGG, VMH, KEGG or MetaCyc, so a group may be only a fragment of its pathway.

reaction | equation | compartment | EC | gene rule | PMID
rxn01334_c0: Sedoheptulose 1,7-bisphosphate D-glyceraldehyde-3-phosphate-lyase | Sedoheptulose 1,7-bisphosphate <=> D-Erythrose4-phosphate + Glycerone-phosphate | cytosol | 4.1.2.-, 4.1.2.13 | CDB03899.1 | -
rxn00785_c0: D-Fructose 6-phosphate:D-glyceraldehyde-3-phosphate glycolaldehyde transferase | D-fructose-6-phosphate + Glyceraldehyde3-phosphate <=> D-Xylulose5-phosphate + D-Erythrose4-phosphate | cytosol | 2.2.1.1 | CDB04518.1 | -
rxn15060_c0: D-fructose-6-phosphate D-erythrose-4-phosphate-lyase (adding phosphate, acetyl-phosphate-forming) | 6-O-phosphonato-beta-D-fructofuranose + Phosphate => H2O + Acetylphosphate + D-Erythrose4-phosphate | cytosol | 4.1.2.22 | - | -

Genes: CDB03899.1, CDB04518.1